One subsystem of iCAC490 (Fxe/biomodels), a genome-scale metabolic model of Clostridium acetobutylicum ATCC 824: 4 reactions and 3 genes.

- H2O + Formamide <-> NH3 + Formate + 0.01 H+ in the cytoplasm. Formamide amidohydrolase (EC 3.5.1.49), encoded by Unassigned.
- 2 H+ + Reduced ferredoxin + Nitrate -> H2O + Nitrite + Oxidized ferredoxin in the cytoplasm. nitrite:ferredoxin oxidoreductase (EC 1.7.7.2), encoded by Unassigned.
- 7.99 H+ + Nitrite + 3 Reduced ferredoxin -> 2 H2O + NH3 + 3 Oxidized ferredoxin in the cytoplasm. Ammonia:ferredoxin oxidoreductase (EC 1.7.7.1), encoded by CAC0094.
- 16 H2O + 16 ATP + 1.59 H+ + 4 Reduced ferredoxin + Nitrogen -> 16 ADP + 16 Orthophosphate + 2 NH3 + 4 Oxidized ferredoxin + Hydrogen in the cytoplasm. reduced ferredoxin:dinitrogen oxidoreductase (ATP-hydrolysing) (EC 1.18.6.1), encoded by CAC0253|CAC0256|CAC0257.

Genes: Unassigned, CAC0094, CAC0253|CAC0256|CAC0257

Subsystem: Nitrogen reduction and fixation